Prevotella_28 (cgj-tang/MAMBO_MCMC_run): Galactose metabolism
Organism: an organism or community that the file does not name
4 reactions and 4 genes.
The model file names no subsystems; reactions are grouped by the subsystem or pathway that their identifiers have in BiGG, VMH, KEGG or MetaCyc, so a group may be only a fragment of its pathway.

1. ATP:D-galactose 1-phosphotransferase (rxn00808_c0), EC 2.7.1.6
   ATP + Galactose <-> ADP + D-Galactose 1-phosphate  (cytosol_0)
   Genes: kb|g.2777.peg.1898

2. ATP:D-tagatose-6-phosphate 1-phosphotransferase (rxn02314_c0), EC 2.7.1.11, 2.7.1.144, 2.7.1.56
   ATP + D-Tagatose 6-phosphate <-> ADP + D-Tagatose 1,6-biphosphate  (cytosol_0)
   Genes: kb|g.2777.peg.2447

3. UDPglucose 4-epimerase (rxn00214_c0), EC 5.1.3.2
   UDP-glucose <-> UDP-galactose  (cytosol_0)
   Genes: kb|g.2777.peg.88

4. UDP-D-galactopyranose furanomutase (rxn00358_c0), EC 5.4.99.9
   UDP-galactose <-> UDP-D-galacto-1,4-furanose  (cytosol_0)
   Genes: kb|g.2777.peg.429

Genes: kb|g.2777.peg.429, kb|g.2777.peg.1898, kb|g.2777.peg.2447, kb|g.2777.peg.88